One subsystem of Results_151006_Aerobic_0.25_iMM904_NADcorrected_1127_FTHFLm_Rintala_Aerobic (tlawrence3/Tasmanian-Devil), a genome-scale metabolic model of Saccharomyces cerevisiae S288C: 9 reactions and 11 genes.
The model file names no subsystems; reactions are grouped by the subsystem or pathway that their identifiers have in BiGG, VMH, KEGG or MetaCyc, so a group may be only a fragment of its pathway.

1. Imidazole-glycerol-3-phosphate synthase, EC 2.4.2.-, 4.1.3.-, 4.3.2.
   L_Glutamine + 5 5 phospho 1 deoxyribulos 1 ylamino methylideneamino 1 5 phosphoribosyl imidazole 4 carboxamide => 5 Amino 1 5 Phospho D ribosyl imidazole 4 carboxamide + D erythro 1 Imidazol 4 yl glycerol 3 phosphate + L_Glutamate + H  (cytosol)
   Genes: HIS7

2. Imidazoleglycerol-phosphate dehydratase, EC 4.2.1.19
   D erythro 1 Imidazol 4 yl glycerol 3 phosphate => H2O + 3 Imidazol 4 yl 2 oxopropyl phosphate  (cytosol)
   Genes: HIS3

3. Histidinol-phosphate transaminase, EC 2.6.1.9
   L_Glutamate + 3 Imidazol 4 yl 2 oxopropyl phosphate => 2_Oxoglutarate + L Histidinol phosphate  (cytosol)
   Genes: HIS5

4. Histidinol-phosphatase, EC 3.1.3.15
   H2O + L Histidinol phosphate => L_Histidinol + Phosphate  (cytosol)
   Genes: HIS2

5. Histidinol dehydrogenase, EC 1.1.1.23
   H2O + L_Histidinol + 2 NAD+ => 3 H + L_Histidine + 2 Nicotinamide adenine dinucleotide reduced  (cytosol)
   Genes: HIS4

6. Phosphoribosylpyrophosphate synthetase, EC 2.7.6.1
   ATP + alpha D Ribose 5 phosphate <=> AMP + H + 5 Phospho alpha D ribose 1 diphosphate  (cytosol)
   Genes: PRS2 or PRS5 or PRS4 or PRS3 or PRS1

7. ATP phosphoribosyltransferase, EC 2.4.2.17
   ATP + 5 Phospho alpha D ribose 1 diphosphate => Diphosphate + 1 5 Phosphoribosyl ATP  (cytosol)
   Genes: HIS1

8. Phosphoribosyl-ATP pyrophosphatase, EC 3.6.1.31
   H2O + 1 5 Phosphoribosyl ATP => H + Diphosphate + 1 5 Phosphoribosyl AMP  (cytosol)
   Genes: HIS4

9. Phosphoribosyl-AMP cyclohydrolase, EC 3.5.4.19
   H2O + 1 5 Phosphoribosyl AMP => 1 5 Phosphoribosyl 5 5 phosphoribosylamino methylideneaminoimidazole 4 carboxamide  (cytosol)
   Genes: HIS4

Genes: HIS1, HIS4, HIS2, HIS5, HIS7, HIS3, PRS2, PRS5, PRS4, PRS3, PRS1

Subsystem: Histidine metabolism